Glycine and Serine Metabolism in an organism that the file does not name
Subsystem of Published model iVM679, a genome-scale metabolic model of an organism that the file does not name. It holds 5 reactions.
The model file names no subsystems; reactions are grouped by the subsystem or pathway that their identifiers have in BiGG, VMH, KEGG or MetaCyc, so a group may be only a fragment of its pathway.

1. phosphoglycerate dehydrogenase, EC 1.1.1.95
   3pg + nad -> 3php + h + nadh  (cytoplasm)

2. phosphoserine transaminase, EC 2.6.1.52
   3php + glu-L -> akg + pser-L  (cytoplasm)

3. phosphoserine phosphatase (L-serine), EC 3.1.3.3
   h2o + pser-L -> pi + ser-L  (cytoplasm)

4. L-serine deaminase, EC 4.3.1.15, 4.3.1.17, 4.3.1.19
   ser-L -> nh4 + pyr  (cytoplasm)

5. glycine hydroxymethyltransferase, reversible, EC 2.1.2.1
   ser-L + thf <-> gly + h2o + mlthf  (cytoplasm)